A KEGG organism pathway
Organism: Synechocystis sp. PCC 6803 GT-S (Prokaryotes > Bacteria > Cyanobacteriota > Synechocystis)
Genes are placed on KEGG's reference pathway by orthology. The organism may not use every step.

Reactions
* L-Formylkynurenine => L-Kynurenine. L-Formylkynurenine + H2O <=> Formate + L-Kynurenine (R01959, EC 3.5.1.9). Catalysed by arylformamidase: slr2121 (SYNGTS_1482).
* 3-Hydroxyanthranilate => Cinnavalininate. 2 3-Hydroxyanthranilate + 4 Oxygen <=> Cinnavalininate + 2 Superoxide + 2 Hydrogen peroxide + 2 H+ (R02670, EC 1.11.1.21). Catalysed by catalase-peroxidase: katG (SYNGTS_1399).
* Indole-3-acetaldehyde => Indole-3-acetate. Indole-3-acetaldehyde + NAD+ + H2O <=> Indole-3-acetate + NADH + H+ (R02678, EC 1.2.1.3). Catalysed by aldehyde dehydrogenase (NAD+): slr0091 (SYNGTS_2602).
* (Indol-3-yl)acetamide => Indole-3-acetate. (Indol-3-yl)acetamide + H2O <=> Indole-3-acetate + Ammonia (R03096, EC 3.5.1.4). Catalysed by amidase: nylA (SYNGTS_2562).
* 3-Indoleacetonitrile => Indole-3-acetate. 3-Indoleacetonitrile + 2 H2O <=> Indole-3-acetate + Ammonia (R03093, EC 3.5.5.1). Catalysed by nitrilase: merR (SYNGTS_2754).
* Formylanthranilate => Anthranilate. Formylanthranilate + H2O <=> Formate + Anthranilate (R00988, EC 3.5.1.9). Catalysed by arylformamidase: slr2121.
* 2-Oxoadipate => Glutaryl-CoA. 2-Oxoadipate + CoA + NAD+ <=> Glutaryl-CoA + CO2 + NADH + H+ (R01933, EC 1.2.1.-). Catalysed by dihydrolipoyl dehydrogenase: phdD (SYNGTS_0179).
* Acetoacetyl-CoA => Acetyl-CoA. 2 Acetyl-CoA <=> CoA + Acetoacetyl-CoA (R00238, EC 2.3.1.9). Catalysed by acetyl-CoA C-acetyltransferase: thl (SYNGTS_1306).
* 5-Hydroxy-N-formylkynurenine => 5-Hydroxykynurenine. 5-Hydroxy-N-formylkynurenine + H2O <=> 5-Hydroxykynurenine + Formate (R04911, EC 3.5.1.9). Catalysed by arylformamidase: slr2121.
* 5-Hydroxyindoleacetaldehyde => 5-Hydroxyindoleacetate. 5-Hydroxyindoleacetaldehyde + NAD+ + H2O <=> 5-Hydroxyindoleacetate + H+ + NADH (R04903, EC 1.2.1.3). Catalysed by aldehyde dehydrogenase (NAD+): slr0091.

Compounds on the reference map, across all species
Acetyl-CoA; L-Tryptophan; Anthranilate; 2-Oxoadipate; L-Kynurenine; Indolepyruvate; Acetoacetyl-CoA; Tryptamine; Indole; Glutaryl-CoA; 3-Hydroxyanthranilate; Indole-3-acetaldehyde; 5-Hydroxy-L-tryptophan; Serotonin; Crotonoyl-CoA; Indole-3-acetate; Indole-3-ethanol; N-Acetylserotonin; 7,8-Dihydroxykynurenate; (S)-3-Hydroxybutanoyl-CoA; 7,8-Dihydro-7,8-dihydroxykynurenate; 4-(2-Aminophenyl)-2,4-dioxobutanoate; Melatonin; 4-Hydroxy-2-quinolinecarboxylic acid; 2-Aminophenol; 2-Aminophenoxazin-3-one; N-Acetylisatin; 2-Aminomuconate; N-Acetylindoxyl; Xanthurenic acid; (Indol-3-yl)acetamide; L-Formylkynurenine; 2,3-Dihydroxyindole; Indole-3-acetaldehyde oxime; 3-Indoleacetonitrile; 3-Hydroxy-L-kynurenine; (Indol-3-yl)glycolaldehyde; gamma-Oxalocrotonate; 2-Formylaminobenzaldehyde; Quinolinate; 2-Aminomuconate semialdehyde; 2-Amino-3-carboxymuconate semialdehyde; 5-Hydroxyindoleacetaldehyde; 5-Hydroxyindoleacetate; 3-Hydroxykynurenamine; 4,8-Dihydroxyquinoline; 5-Hydroxykynurenamine; 4,6-Dihydroxyquinoline; Cinnavalininate; 5-(3'-Carboxy-3'-oxopropenyl)-4,6-dihydroxypicolinate; Formyl-N-acetyl-5-methoxykynurenamine; 6-Hydroxymelatonin; 3-Methylindolepyruvate; 4-(2-Amino-3-hydroxyphenyl)-2,4-dioxobutanoate; 5-Hydroxyindolepyruvate; Formyl-5-hydroxykynurenamine; 5-Hydroxy-N-formylkynurenine; 5-Hydroxykynurenine; 4-(2-Amino-5-hydroxyphenyl)-2,4-dioxobutanoate; Formylanthranilate; 5-(2'-Formylethyl)-4,6-dihydroxypicolinate; 5-(2'-Carboxyethyl)-4,6-dihydroxypicolinate; 5-(3'-Carboxy-3'-oxopropyl)-4,6-dihydroxypicolinate; Indoxyl; 5-Methoxytryptamine; 5-Methoxyindoleacetate; 6-Hydroxykynurenate; 8-Methoxykynurenate; 3-Methoxyanthranilate; 5-Hydroxyindoleacetylglycine; 3-Methyldioxyindole; 2-Formaminobenzoylacetate; Glucobrassicin; N-Methylserotonin; N-Methyltryptamine; Skatole; Picolinic acid; Indolylmethylthiohydroximate; Indolylmethyl-desulfoglucosinolate; S-(Indolylmethylthiohydroximoyl)-L-cysteine; N-Hydroxyl-tryptamine; (R)-(Indol-3-yl)lactate; 2-Oxoindole-3-acetate; Didemethylasterriquinone D

Name of this pathway: Tryptophan metabolism - Synechocystis sp. PCC 6803 GT-S
KEGG pathway syy00380
Class: Metabolism > Amino acid metabolism

Related pathways
* Glycolysis / Gluconeogenesis; Phenylalanine, tyrosine and tryptophan biosynthesis; Aminobenzoate degradation; Nicotinate and nicotinamide metabolism
